Transport in Weissella cibaria
Subsystem of 137591.34 (emmamglass/ProbioticsAndWomensHealth), a genome-scale metabolic model of Weissella cibaria. It holds 44 reactions.
The model file names no subsystems; reactions are grouped by the subsystem or pathway that their identifiers have in BiGG, VMH, KEGG or MetaCyc, so a group may be only a fragment of its pathway.

- BIOT [extracellular] + H2O [extracellular] + ATP [cytosol] → ADP [cytosol] + Phosphate [cytosol] + H+ [cytosol] + BIOT [cytosol]. Biotin ABC transporter, no gene assigned.
- Sulfate [extracellular] + 2 Na+ [extracellular] ⇌ 2 Na+ [cytosol] + Sulfate [cytosol]. sulfate transport via sodium symport, no gene assigned.
- H+ [extracellular] + Sulfate [extracellular] ⇌ Sulfate [cytosol] + H+ [cytosol]. sulfate transport in via proton symport (EC 2.A.53.-.-), no gene assigned.
- Deoxyuridine [extracellular] ⇌ Deoxyuridine [cytosol]. Trans-Rxnavi-26458.Ce.Brachyexp.Deoxyuridine_Deoxyuridine, no gene assigned.
- L-Tyrosine [extracellular] + H2O [extracellular] + ATP [cytosol] → ADP [cytosol] + Phosphate [cytosol] + H+ [cytosol] + L-Tyrosine [cytosol]. ATP phosphohydrolase (polar-amino-acid-importing) (EC 3.6.3.21), no gene assigned.
- Co2+ [extracellular] + H2O [extracellular] + ATP [cytosol] ⇌ ADP [cytosol] + Phosphate [cytosol] + H+ [cytosol] + Co2+ [cytosol]. Rxnbwi-115367.Ce, no gene assigned.
- 2 NADPH [cytosol] + O2 [cytosol] + 14 H+ [cytosol] → 2 H2O [extracellular] + 2 NADP [cytosol] + 12 H+ [extracellular]. Light_rxn_1, no gene assigned.
- Pyridoxol [extracellular] ⇌ Pyridoxol [cytosol]. Vitamin B6 Transport (Plasma Membrane), no gene assigned.
- Trithionate [extracellular] + Menaquinol 8 [extracellular] ⇌ Menaquinone 8 [cytosol] + Sulfite [cytosol] + H2S2O3 [cytosol]. Trithionate Reductase, no gene assigned.
- 3 ADP [cytosol] + 3 Phosphate [extracellular] + 14 H+ [extracellular] ⇌ 3 H2O [cytosol] + 3 ATP [cytosol] + 11 H+ [cytosol]. Light_rxn_2, no gene assigned.
- Mn2+ [extracellular] + H2O [extracellular] + ATP [cytosol] ⇌ Mn2+ [cytosol] + ADP [cytosol] + Phosphate [cytosol] + H+ [cytosol]. Abc-Type Manganese Permease Complex (EC 3.6.3.35, 3.A.1.15.-, 7.2.2.c), no gene assigned.
- PAN [extracellular] + Na+ [extracellular] ⇌ PAN [cytosol] + Na+ [cytosol]. Pantothenate sodium symporter (periplasm), no gene assigned.
- XAN [extracellular] + H+ [extracellular] ⇌ H+ [cytosol] + XAN [cytosol]. Xanthine ion-coupled transport (EC 2.A.40.-.-), no gene assigned.
- H+ [extracellular] + Nitrite [extracellular] + 3 Menaquinol 8 [extracellular] → 2 H2O [cytosol] + NH3 [cytosol] + 3 Menaquinone 8 [cytosol]. nitrite Reductase (Menaquinole-8, periplasm), no gene assigned.
- L-Tryptophan [extracellular] + H2O [extracellular] + ATP [cytosol] → ADP [cytosol] + Phosphate [cytosol] + L-Tryptophan [cytosol] + H+ [cytosol]. Nonpolar-Amino-Acid-Transporting Atpase (EC 3.6.3.22), no gene assigned.
- Folate [extracellular] ⇌ Folate [cytosol]. Folate Transport (Plasma Membrane), no gene assigned.
- H2O [extracellular] + ATP [cytosol] + Thiamin [extracellular] → ADP [cytosol] + Phosphate [cytosol] + H+ [cytosol] + Thiamin [cytosol]. thiamine transport via ABC system (periplasm) (EC 7.6.2.p), no gene assigned.
- Riboflavin [extracellular] ⇌ Riboflavin [cytosol]. Riboflavin permease, no gene assigned.
- 2 L-Phenylalanine [extracellular] + 2 H+ [extracellular] ⇌ 2 L-Phenylalanine [cytosol] + 2 H+ [cytosol]. Cotransport of L-phenylalanine and H+, no gene assigned.
- 2 H+ [extracellular] + 2 L-Cysteine [extracellular] ⇌ 2 H+ [cytosol] + 2 L-Cysteine [cytosol]. Cotransport of L-cysteine and H+, no gene assigned.
- Mg [extracellular] + H2O [extracellular] + ATP [cytosol] → ADP [cytosol] + Phosphate [cytosol] + H+ [cytosol] + Mg [cytosol]. Mg2+-Importing Atpase (EC 3.6.3.2, 7.2.2.m), no gene assigned.
- H2O [extracellular] + ATP [cytosol] + L-Threonine [extracellular] → ADP [cytosol] + Phosphate [cytosol] + H+ [cytosol] + L-Threonine [cytosol]. L-threonine transport via ABC system (periplasm) (EC 3.6.3.21), no gene assigned.
- Oxalate [extracellular] + 2 H+ [extracellular] ⇌ 2 H+ [cytosol] + Oxalate [cytosol]. Oxalate transport via proton symport, no gene assigned.
- 2 H+ [extracellular] + 2 L-Leucine [extracellular] ⇌ 2 H+ [cytosol] + 2 L-Leucine [cytosol]. Cotransport of L-leucine and H+, no gene assigned.
- H2O [extracellular] + ATP [cytosol] + Ca2+ [extracellular] ⇌ ADP [cytosol] + Phosphate [cytosol] + Ca2+ [cytosol] + H+ [cytosol]. calcium efflux  via ABC system (EC 3.6.3.-, 3.6.3.8, 7.2.2.h), no gene assigned.
- L-Glutamate [extracellular] + L-Proline [extracellular] ⇌ L-Glutamate [cytosol] + L-Proline [cytosol]. -, no gene assigned.
- L-Glutamate [extracellular] + L-Aspartate [extracellular] ⇌ L-Glutamate [cytosol] + L-Aspartate [cytosol]. aspartate-glutamate peroxisomal shuttle, no gene assigned.
- Carbamate [extracellular] ⇌ Carbamate [cytosol]. -, no gene assigned.
- 2 H+ [extracellular] + 2 L-Histidine [extracellular] ⇌ 2 H+ [cytosol] + 2 L-Histidine [cytosol]. Cotransport of L-histidine and H+, no gene assigned.
- 2 L-Methionine [extracellular] + 2 H+ [extracellular] ⇌ 2 L-Methionine [cytosol] + 2 H+ [cytosol]. Cotransport of L-methionine and H+, no gene assigned.
- Nicotinamide [extracellular] ⇌ Nicotinamide [cytosol]. Nicotinamide Transport, no gene assigned.
- 2 Cl- [extracellular] + H+ [extracellular] ⇌ H+ [cytosol] + 2 Cl- [cytosol]. Chloride/Proton Antiport, no gene assigned.
- H2O [extracellular] + ATP [cytosol] + L-Valine [extracellular] → ADP [cytosol] + Phosphate [cytosol] + H+ [cytosol] + L-Valine [cytosol]. L-valine transport via ABC system (periplasm) (EC 3.6.3.22), no gene assigned.
- H2O [extracellular] + Phosphate [extracellular] + ATP [cytosol] → ADP [cytosol] + 2 Phosphate [cytosol] + H+ [cytosol]. Phosphate-Transporting Atpase (EC 3.6.3.27, 3.A.1.7.-, 7.3.2.1), no gene assigned.
- Deoxyadenosine [extracellular] ⇌ Deoxyadenosine [cytosol]. deoxyadenosine transport via diffusion (extracellular to periplasm), no gene assigned.
- D-Ribose [extracellular] + H2O [extracellular] + ATP [cytosol] → ADP [cytosol] + Phosphate [cytosol] + H+ [cytosol] + D-Ribose [cytosol]. Monosaccharide-Transporting Atpase (EC 3.6.3.17), no gene assigned.
- 2 L-Alanine [extracellular] + 2 H+ [extracellular] ⇌ 2 L-Alanine [cytosol] + 2 H+ [cytosol]. Cotransport of L-alanine and H+, no gene assigned.
- 2 Glycine [extracellular] + 2 H+ [extracellular] ⇌ 2 Glycine [cytosol] + 2 H+ [cytosol]. Cotransport of L-glycine and H+, no gene assigned.
- H+ [extracellular] + L-Asparagine [extracellular] ⇌ H+ [cytosol] + L-Asparagine [cytosol]. Trans-Rxnbwi-115637.Ce.Maizeexp.Asn_Asn, no gene assigned.
- D-Glucose [extracellular] ⇌ D-Glucose [cytosol]. glucose transport via diffusion (extracellular to periplasm), no gene assigned.
- L-Arginine [extracellular] + L-Glutamine [extracellular] ⇌ L-Arginine [cytosol] + L-Glutamine [cytosol]. sodium independent glutamine/arginine exchange, no gene assigned.
- L-Isoleucine [extracellular] + Na+ [extracellular] ⇌ L-Isoleucine [cytosol] + Na+ [cytosol]. L-Isoleucine Transport In Via Sodium Symport, no gene assigned.
- L-Lysine [extracellular] + H+ [extracellular] ⇌ L-Lysine [cytosol] + H+ [cytosol]. L-Lysine Transport Out Via Proton Antiport Reversible, no gene assigned.
- 2 L-Serine [extracellular] + 2 H+ [extracellular] ⇌ 2 L-Serine [cytosol] + 2 H+ [cytosol]. Cotransport of L-serine and H+, no gene assigned.